Phosphatidylethanolamine Biosynthesis PE(20:5(5Z,8Z,11Z,14Z,16E)-OH(18R)/20:0) (SMP0127517, PW129136)

Organism: Homo sapiens
Category: Metabolic

Summary:
Phosphatidylethanolamines (PE) are a class of phospholipids that incorporate a phosphoric acid headgroup into a diacylglycerol backbone. They are the second most abundant phospholipid in eukaryotic cell membranes, and contrary to phosphatidylcholine, it is concentrated with phosphatidylserine in the cell membrane's inner leaflet. In Homo sapiens, there exist two phosphatidylethanolamine biosynthesis pathways. In the visualization, all enzymes that are dark green in colour are membrane-localized. The first pathway synthesizes phosphatidylethanolamine from ethanolamine via the Kennedy pathway. First, the cytosol-localized enzyme choline/ethanolamine kinase catalyzes the conversion of choline into phosphocholine. Second, choline-phosphate cytidylyltransferase, localized to the endoplasmic reticulum membrane, catalyzes the conversion of phosphocholine to CDP-choline. Last, choline/ethanolaminephosphotransferase catalyzes phosphatidylcholine biosynthesis from CDP-choline. It requires either magnesium or manganese ions as cofactors. Phosphatidylethanolamine is also synthesized from phosphatidylserine at the mitochondrial inner membrane by phosphatidylserine decarboxylase. Phosphatidylserine, itself, is synthesized using a base-exchange reaction with phosphatidylcholine. This reaction is catalyzed by phosphatidylserine synthase which is located in the endoplasmic reticulum membrane.

Proteins:
Choline/ethanolamine kinase (CHKB, Q9Y259); Ethanolamine-phosphate cytidylyltransferase (PCYT2, Q99447); PhosphatidylSerine SYnthase; Choline/EthanolaminePhosphoTransferase

Genes in the diagram:
CHKA, PTDSS1, PISD, CEPT1

Metabolites:
Adenosine diphosphate; Adenosine triphosphate; Carbon dioxide; CDP-ethanolamine; Choline; Cytidine monophosphate; Cytidine triphosphate; Ethanolamine; Hydrogen Ion; L-Serine; O-Phosphoethanolamine; Phosphatidylcholine; Pyrophosphate

Reactions among these elements:
1. Ethanolamine + Adenosine triphosphate => O-Phosphoethanolamine + Adenosine diphosphate + Hydrogen Ion; catalysed by Choline/ethanolamine kinase (CHKA)
2. Cytidine triphosphate + O-Phosphoethanolamine => Pyrophosphate + CDP-ethanolamine; catalysed by Ethanolamine-phosphate cytidylyltransferase (PCYT2)

References:
PMID 22791820, PMID 10893425, PMID 19915674, PMID 1618328, PMID 16554811, PMID 15489334, PMID 9083101, PMID 14702039